AGORA2 Bacillus cereus AH820, a genome-scale metabolic model of Bacillus cereus AH820: subsystems with one or two reactions

D-Arginine and D-ornithine metabolism
1. D-Arginine:2-oxoglutarate aminotransferase
   2-Oxocarboxylate + D-arginine <-> 5-Guanidino-2-oxopentanoate + D-Amino acid + proton  (cytosol)
   Genes: WP_000648358.1 or WP_000312968.1
2. D-Ornithine:2-oxoglutarate aminotransferase
   2-Oxocarboxylate + D-ornithinium(1+) <-> 5-amino-2-oxopentanoic acid + D-Amino acid + proton  (cytosol)
   Genes: WP_000648358.1 or WP_000312968.1

Toluene degradation
1. (3S)-3-Hydroxyacyl-CoA:NAD+ oxidoreductase
   (Hydroxymethylphenyl)succinyl-CoA + Nicotinamide adenine dinucleotide <-> Benzoylsuccinyl-CoA + proton + Nicotinamide adenine dinucleotide - reduced  (cytosol)
   Genes: WP_000486388.1 or BCAH820_RS15225 or BCAH820_RS25495
2. 4-Carboxymethyl-4-methylbut-2-en-1,4-olide methylmutase
   4-Methylmuconolactone <-> 3-Methylmuconolactone  (cytosol)
   Genes: WP_000839367.1

Carbon fixation pathways in prokaryotes
1. 3-Hydroxypropionyl-CoA hydro-lyase
   3-hydroxypropanoyl-CoA(4-) <-> Water + acryloyl-CoA(4-)  (cytosol)
   Genes: WP_000869341.1 or WP_000025004.1 or BCAH820_RS23075 or WP_002036184.1 or WP_000787370.1 or WP_000914178.1 or WP_000911293.1
2. 3-Hydroxypropionyl-CoA Synthatase
   3-hydroxypropanoyl-CoA(4-) + ADP + hydrogenphosphate <-> 3-hydroxypropionate + ATP + Coenzyme A  (cytosol)
   Genes: WP_000134909.1 or BCAH820_RS11935

Glycine, serine and threonine metabolism
1. 2-Aminobut-2-enoate aminohydrolase (spontaneous)
   2-Aminobut-2-enoate + Water <-> 2-Oxobutanoate + Ammonium  (cytosol)
   Genes: WP_001046582.1

Tropane, piperidine and pyridine alkaloid biosynthesis
1. acetyl-CoA:pseudotropine O-acetyltransferase
   Acetyl-CoA + Pseudotropine <-> Acetylpseudotropine + Coenzyme A  (cytosol)
   Genes: WP_000763075.1 or BCAH820_RS20860
2. acyl-CoA:pseudotropine O-acyltransferase
   Acyl coenzyme A + Pseudotropine <-> Coenzyme A + proton + O-Acylpseudotropine  (cytosol)
   Genes: BCAH820_RS20860 or WP_000763075.1

Phosphonate and phosphinate metabolism
1. 2 aminoethylphosphonate pyruvate transaminase, EC 2.6.1.37
   (2-Aminoethyl)phosphonate + Pyruvate -> L-alanine + Phosphonoacetaldehyde  (cytosol)
   Genes: BCAH820_RS07120

Indole alkaloid biosynthesis
1. 17-O-acetylnorajmaline:NADP+ oxidoreductase
   17-O-Acetylnorajmaline + Nicotinamide adenine dinucleotide phosphate <-> 1,2-Dihydrovomilenine + 2 proton + Nicotinamide adenine dinucleotide phosphate - reduced  (cytosol)
   Genes: WP_000283347.1 or WP_000282576.1

Atrazine degradation
1. biuret amidohydrolase
   Biuret + Water <-> Allophanate + Ammonium  (cytosol)
   Genes: BCAH820_RS19860 or BCAH820_RS19320 or WP_000279471.1 or WP_000957056.1
2. Biuret amidohydrolase
   Biuret + Water + proton <-> Carbon dioxide + Ammonium + Urea  (cytosol)
   Genes: WP_000957056.1 or WP_000279471.1 or BCAH820_RS19320 or BCAH820_RS19860

C5-branched dibasic acid metabolism
1. (3S)-citryl-CoA oxaloacetate-lyase (acetyl-CoA-forming)
   (3S)-Citryl-CoA <-> Acetyl-CoA + proton + Oxaloacetate  (cytosol)
   Genes: BCAH820_RS00400

Oxidative phosphorylation
1. Cytochrome Cbb3 oxidase (Ubiquinol), EC 1.10.3.10
   4 proton [cytosol] + 0.5 O2 [cytosol] + Ubiquinol-8 [cytosol] -> Water [cytosol] + 4 proton [extracellular space] + Ubiquinone-8 [cytosol]
   Genes: 405535.8.3946_8.peg or 405535.8.3947_7.peg or 405535.8.3948_6.peg or 405535.8.3949_5.peg
2. Inorganic Diphosphatase, EC 3.6.1.1
   Water + Diphosphate -> proton + 2 hydrogenphosphate  (cytosol)
   Genes: (WP_000416849.1 or BCAH820_RS14180) or WP_000067038.1

Steroid metabolism
1. 3alpha,7alpha,24-trihydroxy-5beta-cholestanoyl-CoA oxidoreductase (NAD)
   25(S)-trihydroxycoprostanoyl-CoA + Nicotinamide adenine dinucleotide <-> 3a,7a-Dihydroxy-5b-24-oxocholestanoyl-CoA + proton + Nicotinamide adenine dinucleotide - reduced  (cytosol)
   Genes: WP_000486388.1 or BCAH820_RS15225 or BCAH820_RS25495
2. ergosterol:NADP+ D24(241)-oxidoreductase
   Ergosterol + Nicotinamide adenine dinucleotide phosphate <-> Ergosta-5,7,22,24,(28)-tetraen-3beta-ol + proton + Nicotinamide adenine dinucleotide phosphate - reduced  (cytosol)
   Genes: WP_000008050.1

Nicotine degradation
1. 2,3-Dimethylmalate pyruvate-lyase
   2,3-Dimethylmalate <-> Propionate + Pyruvate  (cytosol)
   Genes: WP_000963873.1

tRNA Charging
1. glutamyl-tRNA reductase, EC 1.2.1.70
   L-Glutamyl-tRNA(Glu) + proton + Nicotinamide adenine dinucleotide phosphate - reduced -> L-Glutamate 1-semialdehyde + Nicotinamide adenine dinucleotide phosphate + tRNA (Glu)  (cytosol)
   Genes: BCAH820_RS22670 or WP_000547860.1
2. Glutamyl-tRNA synthetase, EC 6.1.1.17
   ATP + L-glutamate + tRNA (Glu) -> AMP + L-Glutamyl-tRNA(Glu) + Diphosphate  (cytosol)
   Genes: BCAH820_RS00495

Glycosphingolipid metabolism
1. Beta-Galactosidase, EC 3.2.1.23
   gibberellin A1(1-) + Water -> GA2 + D-Galactose  (cytosol)
   Genes: BCAH820_RS01585

Arachidonic acid metabolism
1. Glutathione Peroxidase, EC 1.11.1.9
   5(S)-HPETE(1-) + 2 Reduced glutathione -> 5(S)-HETE + Oxidized glutathione + Water  (cytosol)
   Genes: WP_000219417.1

Biosynthesis of siderophore group nonribosomal peptides
1. isochorismatase, EC 3.3.2.1
   Water + Isochorismate -> 2,3-Dihydro-2,3-dihydroxybenzoate + Pyruvate  (cytosol)
   Genes: BCAH820_RS14800 or BCAH820_RS01775 or BCAH820_RS16430 or WP_001064620.1 or BCAH820_RS21320 or WP_000806338.1 or BCAH820_RS14805 or WP_000709765.1 or WP_001007275.1 or BCAH820_RS08490 or WP_000816782.1 or WP_033641579.1 or WP_000798745.1 or WP_000844897.1
2. Isochorismate pyruvate-lyase (salicylate-forming), EC 4.1.99.-
   Isochorismate -> Pyruvate + Salicylic acid, o-Hydroxybenzoic acid  (cytosol)
   Genes: WP_000802122.1 or BCAH820_RS21065

Taurine and hypotaurine metabolism
1. 3-Sulfoalanine Carboxy-Lyase, EC 4.1.1.15, 4.1.1.29
   L-cysteate(1-) + proton -> Carbon dioxide + Taurine  (cytosol)
   Genes: BCAH820_RS19795 or WP_001075274.1 or WP_000084880.1
2. L-arginine:taurine amidinotransferase
   L-arginine + Taurine <-> Ornithine + Taurocyamine  (cytosol)
   Genes: WP_000667661.1 or WP_000667676.1 or BCAH820_RS03675 or BCAH820_RS16965

Histone phosphorylation
1. [Protein]-L-serine epimerase
   Protein serine <-> [Protein]-D-serine  (cytosol)
   Genes: WP_000109662.1 or BCAH820_RS04745 or BCAH820_RS22765 or WP_000774002.1
2. ATP:protein-L-histidine N(pi)-phosphotransferase
   ATP + Protein histidine -> ADP + proton + Protein N-pros-phosphohistidine  (cytosol)
   Genes: BCAH820_RS23660 or WP_000034580.1

Limonene and pinene degradation
1. cis-2-Methyl-5-isopropylhexa-2,5-dienal dehydrogenase
   cis-2-Methyl-5-isopropylhexa-2,5-dienal + Water + Nicotinamide adenine dinucleotide <-> cis-2-Methyl-5-isopropylhexa-2,5-dienoic acid + 2 proton + Nicotinamide adenine dinucleotide - reduced  (cytosol)
   Genes: BCAH820_RS12325 or BCAH820_RS18985 or WP_000414849.1 or WP_001290620.1
2. trans-2-Methyl-5-isopropylhexa-2,5-dienal dehydrogenase
   Water + Nicotinamide adenine dinucleotide + trans-2-Methyl-5-isopropylhexa-2,5-dienal <-> 2 proton + Nicotinamide adenine dinucleotide - reduced + trans-2-Methyl-5-isopropylhexa-2,5-dienoic acid  (cytosol)
   Genes: WP_000414849.1 or WP_001290620.1 or BCAH820_RS18985 or BCAH820_RS12325

Primary amine metabolism
1. N-Methyl-2-oxoglutaramate methylamidohydrolase
   Water + N-Methyl-2-oxoglutaramate <-> 2-Oxoglutarate + methylammonium  (cytosol)
   Genes: WP_000425826.1 or WP_000759461.1 or WP_001090572.1 or WP_000877268.1

Naphthalene degradation
1. Spore photoproduct lyase (EC 4.1.99.-)
   2-Methylnaphthalene + Fumarate -> Naphthyl-2-methyl-succinic acid  (cytosol)
   Genes: BCAH820_RS21065 or WP_000802122.1
2. Acetyl-CoA:acetoacetyl-CoA transferase, alpha subunit (EC 2.8.3.8), EC 2.8.3.-
   Naphthyl-2-methyl-succinic acid + Succinyl-CoA <-> Naphthyl-2-methyl-succinyl-CoA + Succinate  (cytosol)
   Genes: BCAH820_RS11640 and BCAH820_RS11645

Oxalate metabolism
1. Oxalyl-CoA:L-2,3-diaminopropanoate N3-oxalyltransferase
   L-2,3-Diaminopropanoate + oxalyl-CoA <-> L-alpha-Amino-beta-oxalylaminopropionic acid + Coenzyme A + proton  (cytosol)
   Genes: WP_001210418.1

Cyanoamino acid metabolism
1. (Z)-phenylacetaldehyde-oxime hydro-lyase
   (Z)-Phenylacetaldehyde oxime <-> Benzyl cyanide + Water  (cytosol)
   Genes: WP_015945590.1 or BCAH820_RS10595 or BCAH820_RS01350 or WP_000390600.1

Aminophosphonate metabolism
1. phosphonoacetaldehyde hydrolase, EC 3.11.1.1
   Water + Phosphonoacetaldehyde -> Acetaldehyde + hydrogenphosphate  (cytosol)
   Genes: BCAH820_RS07115 or WP_000687376.1

Lipoate metabolism
1. RE1944, EC 2.3.1.65
   ATP + Lipoate <-> lipoyl-AMP(1-) + Diphosphate  (cytosol)
   Genes: BCAH820_RS05865

Carbon fixation in photosynthetic organisms
1. Sedoheptulose 1,7-bisphosphate 1-phosphohydrolase
   Water + Sedoheptulose 1,7-bisphosphate -> hydrogenphosphate + Sedoheptulose 7-phosphate  (cytosol)
   Genes: WP_000861806.1

Others
1. triphosphoribosyl-dephospho-CoA synthase
   ATP + Dephospho-CoA + proton <-> Adenine + 2-(5-triphosphoribosyl)-3-dephospho-CoA  (cytosol)
   Genes: BCAH820_RS19440 or WP_000517539.1 or BCAH820_RS26890
2. Peptide-methionine thioredoxin-disulfide S-oxidoreductase
   Water + Peptide-L-methionine + Oxidized thioredoxin <-> Peptide-L-methionine (R)-S-oxide + Reduced thioredoxin  (cytosol)
   Genes: BCAH820_RS27490